Pathway: D-Amino acid metabolism - Cupriavidus necator NH9
KEGG pathway cuh00470
Organism: Cupriavidus necator NH9 (Prokaryotes > Bacteria > Betaproteobacteria > Cupriavidus)
Derived from the reference map by orthology, which does not show that the pathway is active here.
Class: Metabolism > Metabolism of other amino acids

Reactions
  2,5-Dioxopentanoate => 2-Oxoglutarate. 2,5-Dioxopentanoate + NADP+ + H2O <=> 2-Oxoglutarate + NADPH + H+ (R00264, EC 1.2.1.26). Catalysed by 2,5-dioxopentanoate dehydrogenase: BJN34_21085, BJN34_30825, BJN34_36210.
  D-Ornithine <=> 5-Amino-2-oxopentanoic acid. D-Ornithine + 2-Oxo acid <=> 5-Amino-2-oxopentanoic acid + D-Amino acid (R02459, EC 2.6.1.21). Catalysed by D-alanine transaminase: BJN34_13510.
  D-Arginine <=> 5-Guanidino-2-oxopentanoate. D-Arginine + 2-Oxo acid <=> 5-Guanidino-2-oxopentanoate + D-Amino acid (R02924, EC 2.6.1.21). Catalysed by D-alanine transaminase: BJN34_13510.
  L-Arginine <=> D-Arginine (R00567, EC 5.1.1.10). Catalysed by amino-acid racemase: BJN34_25560.
  L-Alanine <=> D-Alanine (R00401, EC 5.1.1.1). Catalysed by alanine racemase: BJN34_10740.
  D-Alanine <=> Pyruvate. D-Alanine + 2-Oxoglutarate <=> Pyruvate + D-Glutamate (R01148, EC 2.6.1.21). Catalysed by D-alanine transaminase: BJN34_13510.
  D-Alanine => D-Alanyl-D-alanine. ATP + 2 D-Alanine <=> ADP + Orthophosphate + D-Alanyl-D-alanine (R01150, EC 6.3.2.4). Catalysed by D-alanine-D-alanine ligase: BJN34_17530.
  D-Alanine <=> Pyruvate. D-Amino acid + Pyruvate <=> 2-Oxo acid + D-Alanine (R01344, EC 2.6.1.21). Catalysed by D-alanine transaminase: BJN34_13510.
  L-Aspartate <=> D-Aspartate (R00491, EC 5.1.1.13). Catalysed by aspartate racemase: BJN34_22435, BJN34_34400.
  L-Glutamine <=> D-Glutamine (R00579, EC 5.1.1.10). Catalysed by amino-acid racemase: BJN34_25560.
  D-Glutamine => D-Glutamate. D-Glutamine + H2O <=> D-Glutamate + Ammonia (R01579, EC 3.5.1.38). Catalysed by glutamin-(asparagin-)ase: BJN34_10105.
  D-Glutamate => UDP-N-acetylmuramoyl-L-alanyl-D-glutamate. ATP + UDP-N-acetylmuramoyl-L-alanine + D-Glutamate <=> ADP + Orthophosphate + UDP-N-acetylmuramoyl-L-alanyl-D-glutamate (R02783, EC 6.3.2.9). Catalysed by UDP-N-acetylmuramoylalanine--D-glutamate ligase: BJN34_17550.
  L-Glutamate <=> D-Glutamate (R00260, EC 5.1.1.3). Catalysed by glutamate racemase: BJN34_13580.
  L-Serine <=> D-Serine (R00589, EC 5.1.1.10). Catalysed by amino-acid racemase: BJN34_25560.
  D-Serine <=> Pyruvate. D-Serine <=> Pyruvate + Ammonia (R00221, EC 4.3.1.18). Catalysed by D-serine dehydratase: BJN34_08390.
  L-Ornithine <=> D-Ornithine (R00672, EC 5.1.1.10). Catalysed by amino-acid racemase: BJN34_25560.
  D-Phenylalanine => Phenylpyruvate. D-Phenylalanine + H2O + Quinone <=> Phenylpyruvate + Ammonia + Hydroquinone (R01374, EC 1.4.5.1). Catalysed by D-amino-acid dehydrogenase: BJN34_04335, BJN34_04610, BJN34_24215.
  D-Phenylalanine <=> Phenylpyruvate. D-Phenylalanine + 2-Oxoglutarate <=> Phenylpyruvate + D-Glutamate (R01582, EC 2.6.1.21). Catalysed by D-alanine transaminase: BJN34_13510.
  L-Cysteine <=> D-Cysteine (R00903, EC 5.1.1.10). Catalysed by amino-acid racemase: BJN34_25560.
  D-Threonine <=> Acetaldehyde + Glycine. D-Threonine <=> Glycine + Acetaldehyde (R08195, EC 4.1.2.42). Catalysed by D-threonine aldolase: BJN34_31445.
  LL-2,6-Diaminoheptanedioate <=> meso-2,6-Diaminoheptanedioate (R02735, EC 5.1.1.7). Catalysed by diaminopimelate epimerase: BJN34_01045.
  meso-2,6-Diaminoheptanedioate => L-Lysine. meso-2,6-Diaminoheptanedioate <=> L-Lysine + CO2 (R00451, EC 4.1.1.20). Catalysed by diaminopimelate decarboxylase: BJN34_18445.
  L-Lysine <=> D-Lysine (R00460, EC 5.1.1.10). Catalysed by amino-acid racemase: BJN34_25560.
  D-Lysine => 6-Amino-2-oxohexanoate. D-Lysine + 2-Oxo acid <=> 6-Amino-2-oxohexanoate + D-Amino acid (R02851, EC 2.6.1.21). Catalysed by D-alanine transaminase: BJN34_13510.

Compounds on the reference map, across all species
Pyruvate; L-Glutamate; 2-Oxoglutarate; Oxaloacetate; Glycine; L-Alanine; L-Lysine; L-Aspartate; L-Arginine; L-Glutamine; L-Serine; L-Methionine; L-Ornithine; L-Phenylalanine; Acetaldehyde; L-Cysteine; D-Alanine; Putrescine; L-Histidine; L-Proline; Phenylpyruvate; L-Threonine; D-Glutamate; D-Aspartate; 5-Aminopentanoate; 2,5-Dioxopentanoate; D-Ornithine; N-Acetyl-L-glutamate; LL-2,6-Diaminoheptanedioate; meso-2,6-Diaminoheptanedioate; UDP-N-acetylmuramoyl-L-alanyl-D-glutamate; D-Lysine; D-Serine; D-Proline; D-Arginine; D-Cysteine; D-Glutamine; D-Threonine; D-Methionine; D-Alanyl-D-alanine; 5-Amino-2-oxopentanoic acid; Hydroxyproline; 4-Methylthio-2-oxobutanoic acid; Bacitracin; Cadaverine; D-Lombricine; 5-Oxo-D-proline; D-Phenylalanine; N-Phospho-D-lombricine; 6-Amino-2-oxohexanoate; 2-Amino-4-oxopentanoic acid; cis-4-Hydroxy-D-proline; 1-Pyrroline-2-carboxylate; 5-Guanidino-2-oxopentanoate; 5-D-Glutamyl-D-glutamyl-peptide; (2R,4S)-2,4-Diaminopentanoate; O-D-Alanyl-poly(ribitol phosphate); 1-Pyrroline-4-hydroxy-2-carboxylate; D-Alanyl-alanyl-poly(glycerolphosphate); (2R,5S)-2,5-Diaminohexanoate; N-Acetyl-D-phenylalanine; 2-Amino-5-oxohexanoate; Linatine; 2-Oxo-4-hydroxy-5-aminovalerate; Pyrrole-2-carboxylate; D-Histidine; Staphylopine; (2S)-2-Amino-4-{[(1R)-1-carboxy-2-(1H-imidazol-4-yl)ethyl]amino}butanoate; N-Acetyl-D-glutamate

Related pathways
  Glycolysis / Gluconeogenesis; Citrate cycle (TCA cycle); Alanine, aspartate and glutamate metabolism; Glycine, serine and threonine metabolism; Cysteine and methionine metabolism; Lysine biosynthesis; Lysine degradation; Arginine and proline metabolism; Histidine metabolism; Phenylalanine metabolism; Peptidoglycan biosynthesis; Pyruvate metabolism
